Phosphatidylethanolamine Biosynthesis PE(20:3(8Z,11Z,14Z)/14:1(9Z)) (SMP0015520, PW016392)

Organism: Homo sapiens
Category: Metabolite Pathway / Metabolic

Summary:
Phosphatidylethanolamines (PE) are a class of phospholipids that incorporate a phosphoric acid headgroup into a diacylglycerol backbone. They are the second most abundant phospholipid in eukaryotic cell membranes, and contrary to phosphatidylcholine, it is concentrated with phosphatidylserine in the cell membrane's inner leaflet. In Homo sapiens, there exist two phosphatidylethanolamine biosynthesis pathways. In the visualization, all enzymes that are dark green in colour are membrane-localized. The first pathway synthesizes phosphatidylethanolamine from ethanolamine via the Kennedy pathway. First, the cytosol-localized enzyme choline/ethanolamine kinase catalyzes the conversion of choline into phosphocholine. Second, choline-phosphate cytidylyltransferase, localized to the endoplasmic reticulum membrane, catalyzes the conversion of phosphocholine to CDP-choline. Last, choline/ethanolaminephosphotransferase catalyzes phosphatidylcholine biosynthesis from CDP-choline. It requires either magnesium or manganese ions as cofactors. Phosphatidylethanolamine is also synthesized from phosphatidylserine at the mitochondrial inner membrane by phosphatidylserine decarboxylase. Phosphatidylserine, itself, is synthesized using a base-exchange reaction with phosphatidylcholine. This reaction is catalyzed by phosphatidylserine synthase which is located in the endoplasmic reticulum membrane.

Steps:
1. PC(20:3(8Z,11Z,14Z)/14:1(9Z)) + L-Serine => Choline + PS(20:3(8Z,11Z,14Z)/14:1(9Z)); catalysed by Phosphatidylserine synthase 1 (PTDSS1); EC 2.7.8.-
2. PS(20:3(8Z,11Z,14Z)/14:1(9Z)) => PE(20:3(8Z,11Z,14Z)/14:1(9Z)) + Carbon dioxide; catalysed by Phosphatidylserine decarboxylase proenzyme (PISD)
3. Ethanolamine + Adenosine triphosphate => Adenosine diphosphate + Hydrogen Ion + O-Phosphoethanolamine; catalysed by Choline kinase alpha (CHKA); EC 2.7.1.82
4. Cytidine triphosphate + O-Phosphoethanolamine => CDP-Ethanolamine + Pyrophosphate; catalysed by Ethanolamine-phosphate cytidylyltransferase (PCYT2); EC 2.7.7.14
5. CDP-Ethanolamine + DG(20:3(8Z,11Z,14Z)/14:1(9Z)/0:0) => Cytidine monophosphate + PE(20:3(8Z,11Z,14Z)/14:1(9Z)); catalysed by Choline/ethanolaminephosphotransferase 1 (CEPT1)

Linked pathways:
Phosphatidylcholine Biosynthesis via PC(20:3(8Z,11Z,14Z)/14:1(9Z))

Proteins:
Phosphatidylserine synthase 1 (PTDSS1, P48651); Phosphatidylserine decarboxylase proenzyme (PISD, Q9UG56); Ethanolamine-phosphate cytidylyltransferase (PCYT2, Q99447); Choline/ethanolaminephosphotransferase 1 (CEPT1, Q9Y6K0); Choline kinase alpha (CHKA, P35790)

Metabolites:
Adenosine diphosphate; Adenosine triphosphate; CDP-Ethanolamine; Carbon dioxide; Choline; Cytidine monophosphate; Cytidine triphosphate; DG(20:3(8Z,11Z,14Z)/14:1(9Z)/0:0); Ethanolamine; Hydrogen Ion; L-Serine; O-Phosphoethanolamine; PC(20:3(8Z,11Z,14Z)/14:1(9Z)); PE(20:3(8Z,11Z,14Z)/14:1(9Z)); PS(20:3(8Z,11Z,14Z)/14:1(9Z)); Pyrophosphate

References:
PMID 22791820, PMID 10893425, PMID 19915674, PMID 1618328, PMID 16554811, PMID 15489334, PMID 9083101, PMID 14702039